Lactobacillus psittaci DSM 15354 (Tjmoutinho/Lactobacillus): One carbon pool by folate
Organism: Lactobacillus psittaci DSM 15354
7 reactions and 4 genes.
The model file names no subsystems; reactions are grouped by the subsystem or pathway that their identifiers have in BiGG, VMH, KEGG or MetaCyc, so a group may be only a fragment of its pathway.

- NADP + 5-10-Methylenetetrahydrofolate <=> NADPH + 5-10-Methenyltetrahydrofolate in the cytosol. 5,10-methylenetetrahydrofolate:NADP+ oxidoreductase (EC 1.5.1.5), encoded by 1122152_._4_._peg_._215 and 1122152_._4_._peg_._215.
- H2O + 5-10-Methenyltetrahydrofolate <=> H+ + 10-Formyltetrahydrofolate in the cytosol. 5,10-Methenyltetrahydrofolate 5-hydrolase(decyclizing) (EC 3.5.4.9), encoded by 1122152_._4_._peg_._541 or (1122152_._4_._peg_._215 and 1122152_._4_._peg_._215).
- ATP + Formate + Tetrahydrofolate <=> ADP + Phosphate + 10-Formyltetrahydrofolate in the cytosol. Formate:tetrahydrofolate ligase (ADP-forming) (EC 6.3.4.3), encoded by 1122152_._4_._peg_._541.
- L-Glutamate + 5-Formyltetrahydrofolate <=> H+ + Tetrahydrofolate + N-Formyl-L-glutamate in the cytosol. 5-Formyltetrahydrofolate:L-glutamate N-formiminotransferase (EC 2.1.2.5), encoded by 1122152_._4_._peg_._225.
- NADP + Tetrahydrofolate <=> NADPH + H+ + Dihydrofolate in the cytosol. 5,6,7,8-Tetrahydrofolate:NADP+ oxidoreductase (EC 1.5.1.3), encoded by 1122152_._4_._peg_._618.
- NADP + Dihydrofolate <=> NADPH + H+ + Folate in the cytosol. Dihydrofolate:NADP+ oxidoreductase (EC 1.5.1.3), encoded by 1122152_._4_._peg_._618.
- NADH + H+ + 5-10-Methylenetetrahydrofolate => NAD + 5-Methyltetrahydrofolate in the cytosol. 5-methyltetrahydrofolate:NAD+ oxidoreductase (EC 1.5.1.20), no gene assigned.